One subsystem of reconB (resendislab/Modeling_Heterogeneity_Cancer_Metabolism_MICOM), a genome-scale metabolic model of Homo sapiens: 12 reactions and 17 genes.

1. 5-Hydroxy-L-tryptophan decarboxy-lyase, EC 4.1.1.28
   proton + 5-hydroxy-L-tryptophan → carbon dioxide + serotonin(1+)  (cytoplasm)
   Genes: DDC
   Evidence: PMID 1540578

2. acetyl-CoA C-acetyltransferase, EC 2.3.1.9
   2 acetyl-CoA(4-) ⇌ coenzyme A(4-) + acetoacetyl-CoA(4-)  (cytoplasm)
   Genes: ACAT2
   Note: JLR- reversible form of ACACT1

3. glutaryl-CoA dehydrogenase (mitochondria), EC 1.3.99.7
   proton + glutaryl-CoA(5-) + FAD → carbon dioxide + crotonoyl-CoA(4-) + FADH2(2-)  (mitochondrion)
   Genes: GCDH
   Note: SAB use of FAD is not certain

4. 3-hydroxyacyl-CoA dehydratase (3-hydroxybutanoyl-CoA) (mitochondria), EC 4.2.1.17
   (S)-3-hydroxybutanoyl-CoA(4-) ⇌ water + crotonoyl-CoA(4-)  (mitochondrion)
   Genes: ECHS1 or (HADHA and HADHB) or AUH
   Evidence: PMID 7558027

5. 3-hydroxyacyl-CoA dehydrogenase (acetoacetyl-CoA) (mitochondria), EC 1.1.1.35
   proton + NADH(2-) + acetoacetyl-CoA(4-) ⇌ NAD(1-) + (S)-3-hydroxybutanoyl-CoA(4-)  (mitochondrion)
   Genes: HADH or HSD17B10 or (HADHA and HADHB)
   Evidence: PMID 17143551, 17143552
   Note: Same as EC 1.1.1.157 SAB mito. some physiological

6. L-Tryptophan:oxygen 2,3-oxidoreductase (decyclizing), EC 1.13.11.11
   dioxygen + L-tryptophan → N-formyl-L-kynurenine  (cytoplasm)
   Genes: TDO2 or IDO2 or IDO1
   Evidence: PMID 8666386

7. N-Formyl-L-kynurenine amidohydrolase, EC 3.5.1.9
   water + N-formyl-L-kynurenine → proton + formate + L-kynurenine  (cytoplasm)
   Genes: AFMID

8. kynureninase, EC 3.7.1.3
   water + L-kynurenine → proton + L-alanine + anthranilate  (cytoplasm)
   Genes: KYNU
   Evidence: PMID 9180257

9. N-Formylanthranilate amidohydrolase Tryptophan metabolism EC:3.5.1.9
   water + N-formylanthranilate ⇌ proton + formate + anthranilate  (cytoplasm)
   Genes: AFMID
   Evidence: PMID 4140137, 4190298

10. L-Formylkynurenine hydrolase, EC 3.7.1.3
   water + N-formyl-L-kynurenine → proton + L-alanine + N-formylanthranilate  (cytoplasm)
   Genes: KYNU
   Note: SAB changed to L form

11. Glutaryl-CoA:(acceptor) 2,3-oxidoreductase (decarboxylating) Fatty acid metabolism EC:1.3.99.7
   proton + glutaryl-CoA(5-) + coenzyme Q10 → carbon dioxide + crotonoyl-CoA(4-) + ubiquinol-10  (mitochondrion)
   Genes: GCDH
   Evidence: PMID 3081514

12. RE2443, EC 2.5.1.18
   glutathionate(1-) + 3-hydroxykynurenine-O-beta-D-glucoside ⇌ water + glutathionyl-3-hydroxykynurenine glucoside  (mitochondrion)
   Genes: GSTK1 or GSTZ1 or MGST1
   Evidence: PMID 10409626

Genes: DDC, ACAT2, ECHS1, HADHA, HADHB, AUH, AFMID, GCDH, HADH, HSD17B10, KYNU, TDO2, IDO2, IDO1, GSTK1, GSTZ1, MGST1

Subsystem: Tryptophan metabolism